One subsystem of AGORA 1.03 Prevotella melaninogenica ATCC 25845, a genome-scale metabolic model of Prevotella melaninogenica ATCC 25845: 30 reactions and 16 genes.

1. R07384
   CMP + 2 proton + Plasmenylethanolamine ⇌ 1-Alkenyl-2-acylglycerol + CDP-ethanolamine(1-)  (cytosol)
   Genes: g.2241.peg.1642

2. Ethanolamine ammonia-lyase, EC 4.3.1.7
   Ethanolamine → acetaldehyde + Ammonium  (cytosol)
   Genes: g.2241.peg.457

3. glucosamine-1-phosphate N-acetyltransferase, EC 2.3.1.157, 2.3.1.4
   Acetyl-CoA + D-Glucosamine 1-phosphate → N-Acetyl-D-glucosamine 1-phosphate + Coenzyme A + proton  (cytosol)
   Genes: unknown gene

4. glutamine synthetase (uaaAgld), EC 6.3.1.2
   ATP + Ammonium + Undecaprenyl-diphospho-N-acetylmuramoyl-(N-acetylglucosamine)-L-alanyl-D-glutamyl-L-lysyl-D-alanyl-D-alanine → ADP + proton + hydrogenphosphate + Undecaprenyl-diphospho-N-acetylmuramoyl-(N-acetylglucosamine)-L-alanyl-D-glutaminyl-L-lysyl-D-alanyl-D-alanine  (cytosol)
   Genes: g.2241.peg.1422

5. phosphoglucosamine mutase, EC 5.4.2.10
   D-Glucosamine 1-phosphate ⇌ D-Glucosamine 6-phosphate  (cytosol)
   Genes: 553174.3.peg.2146

6. DTDP-4-Dehydrorhamnose 3, 5-Epimerase, EC 5.1.3.13
   dTDP-4-dehydro-6-deoxy-alpha-D-glucose(2-) → dTDP-4-dehydro-6-deoxy-L-mannose(2-)  (cytosol)
   Genes: g.2241.peg.237

7. myristoyl-lipoteichoic acid synthesis (n=24), linked, N-acetylglucosamine substituted
   Myristoyllipoteichoic acid (n=24), linked, unsubstituted + 24 UDP-N-acetyl-alpha-D-glucosamine(2-) ⇌ 24 proton + Myristoyllipoteichoic acid (n=24), linked, N-acetyl-D-glucosamine + 24 UDP  (cytosol)
   Genes: g.2241.peg.550

8. palmitoyl-lipoteichoic acid synthesis (n=24), linked, N-acetylglucosamine substituted
   Palmitoyllipoteichoic acid (n=24), linked, unsubstituted + 24 UDP-N-acetyl-alpha-D-glucosamine(2-) ⇌ 24 proton + Palmitoyllipoteichoic acid (n=24), linked, N-acetyl-D-glucosamine + 24 UDP  (cytosol)
   Genes: g.2241.peg.550

9. stearoyl-lipoteichoic acid synthesis (n=24), linked, N-acetylglucosamine substituted
   Stearoyllipoteichoic acid (n=24), linked, unsubstituted + 24 UDP-N-acetyl-alpha-D-glucosamine(2-) ⇌ 24 proton + Stearoyllipoteichoic acid (n=24), linked, N-acetyl-D-glucosamine + 24 UDP  (cytosol)
   Genes: g.2241.peg.550

10. anteisopentadecanoyl-lipoteichoic acid synthesis (n=24), linked, N-acetylglucosamine substituted
   Anteisopentadecanoyllipoteichoic acid (n=24), linked, unsubstituted + 24 UDP-N-acetyl-alpha-D-glucosamine(2-) ⇌ Anteisopentadecanoyllipoteichoic acid (n=24), linked, N-acetyl-D-glucosamine + 24 proton + 24 UDP  (cytosol)
   Genes: g.2241.peg.550

11. anteisoheptadecanoyl-lipoteichoic acid synthesis (n=24), linked, N-acetylglucosamine substituted
   Anteisoheptadecanoyllipoteichoic acid (n=24), linked, unsubstituted + 24 UDP-N-acetyl-alpha-D-glucosamine(2-) ⇌ Anteisoheptadecanoyllipoteichoic acid (n=24), linked, N-acetyl-D-glucosamine + 24 proton + 24 UDP  (cytosol)
   Genes: g.2241.peg.550

12. isotetradecanoyl-lipoteichoic acid synthesis (n=24), linked, N-acetylglucosamine substituted
   Isotetradecanoyllipoteichoic acid (n=24), linked, unsubstituted + 24 UDP-N-acetyl-alpha-D-glucosamine(2-) ⇌ 24 proton + Isotetradecanoyllipoteichoic acid (n=24), linked, N-acetyl-D-glucosamine + 24 UDP  (cytosol)
   Genes: g.2241.peg.550

13. isopentadecanoyl-lipoteichoic acid synthesis (n=24), linked, N-acetylglucosamine substituted
   Isopentadecanoyllipoteichoic acid (n=24), linked, unsubstituted + 24 UDP-N-acetyl-alpha-D-glucosamine(2-) ⇌ 24 proton + Isopentadecanoyllipoteichoic acid (n=24), linked, N-acetyl-D-glucosamine + 24 UDP  (cytosol)
   Genes: g.2241.peg.550

14. isohexadecanoyl-lipoteichoic acid synthesis (n=24), linked, N-acetylglucosamine substituted
   Isohexadecanoyllipoteichoic acid (n=24), linked, unsubstituted + 24 UDP-N-acetyl-alpha-D-glucosamine(2-) ⇌ 24 proton + Isohexadecanoyllipoteichoic acid (n=24), linked, N-acetyl-D-glucosamine + 24 UDP  (cytosol)
   Genes: g.2241.peg.550

15. isoheptadecanoyl-lipoteichoic acid synthesis (n=24), linked, N-acetylglucosamine substituted
   Isoheptadecanoyllipoteichoic acid (n=24), linked, unsubstituted + 24 UDP-N-acetyl-alpha-D-glucosamine(2-) ⇌ 24 proton + Isoheptadecanoyllipoteichoic acid (n=24), linked, N-acetyl-D-glucosamine + 24 UDP  (cytosol)
   Genes: g.2241.peg.550

16. UDP-N-acetylenolpyruvoylglucosamine reductase, EC 1.3.1.98
   proton + Nicotinamide adenine dinucleotide phosphate - reduced + UDP-N-acetyl-3-O-(1-carboxyvinyl)-D-glucosamine → Nicotinamide adenine dinucleotide phosphate + UDP-N-acetylmuramate  (cytosol)
   Genes: g.2241.peg.969

17. UDP-N-acetylmuramoyl-L-alanine synthetase, EC 6.3.2.8
   L-alanine + ATP + UDP-N-acetylmuramate → ADP + proton + hydrogenphosphate + UDP-N-acetylmuramoyl-L-alanine  (cytosol)
   Genes: g.2241.peg.1211

18. UDP-N-acetylmuramoyl-L-alanyl-D-glutamate synthetase, EC 6.3.2.9
   ATP + D-Glutamate + UDP-N-acetylmuramoyl-L-alanine → ADP + proton + hydrogenphosphate + UDP-N-acetylmuramoyl-L-alanyl-D-glutamate  (cytosol)
   Genes: g.2241.peg.1275

19. UDP-N-acetylmuramoyl-L-alanyl-D-glutamyl-meso-2,6-diaminopimelate synthetase, EC 6.3.2.13
   meso-2,6-Diaminoheptanedioate + ATP + UDP-N-acetylmuramoyl-L-alanyl-D-glutamate → ADP + proton + hydrogenphosphate + UDP-N-acetylmuramoyl-L-alanyl-D-gamma-glutamyl-meso-2,6-diaminopimelate  (cytosol)
   Genes: g.2241.peg.1533

20. UDP-N-acetylmuramoyl-L-alanyl-D-glutamyl-meso-2,6-diaminopimeloyl-D-alanyl-D-alanine synthetase, EC 6.3.2.10
   D-Alanyl-D-alanine + ATP + UDP-N-acetylmuramoyl-L-alanyl-D-gamma-glutamyl-meso-2,6-diaminopimelate → ADP + proton + hydrogenphosphate + UDP-N-acetylmuramoyl-L-alanyl-D-glutamyl-meso-2,6-diaminopimeloyl-D-alanyl-D-alanine  (cytosol)
   Genes: g.2241.peg.1956 or g.2241.peg.271

21. phospho-N-acetylmuramoyl-pentapeptide-transferase (meso-2,6-diaminopimelate), EC 2.7.8.13
   Undecaprenyl phosphate + UDP-N-acetylmuramoyl-L-alanyl-D-glutamyl-meso-2,6-diaminopimeloyl-D-alanyl-D-alanine → Undecaprenyl-diphospho-N-acetylmuramoyl-L-alanyl-D-glutamyl-meso-2,6-diaminopimeloyl-D-alanyl-D-alanine + UMP  (cytosol)
   Genes: g.2241.peg.1642

22. UDP-N-acetylglucosamine-N-acetylmuramyl-(pentapeptide)pyrophosphoryl-undecaprenol N-acetylglucosamine transferase, EC 2.4.1.227
   UDP-N-acetyl-alpha-D-glucosamine(2-) + Undecaprenyl-diphospho-N-acetylmuramoyl-L-alanyl-D-glutamyl-meso-2,6-diaminopimeloyl-D-alanyl-D-alanine → proton + Undecaprenyl-diphospho-N-acetylmuramoyl-(N-acetylglucosamine)-L-ala-D-glu-meso-2,6-diaminopimeloyl-D-ala-D-ala + UDP  (cytosol)
   Genes: g.2241.peg.1048

23. glutamine synthetase (uaagmda), EC 6.3.1.2
   ATP + Ammonium + Undecaprenyl-diphospho-N-acetylmuramoyl-(N-acetylglucosamine)-L-ala-D-glu-meso-2,6-diaminopimeloyl-D-ala-D-ala → ADP + proton + hydrogenphosphate + Undecaprenyl-diphospho-N-acetylmuramoyl-(N-acetylglucosamine)-L-alanyl-D-glutaminyl-meso-2,6-diaminopimeloyl-D-alanyl-D-alanine  (cytosol)
   Genes: g.2241.peg.1422

24. Peptidoglycan subunit synthesis
   Peptidoglycan polymer (n-1 subunits) + proton + Undecaprenyl-diphospho-N-acetylmuramoyl-(N-acetylglucosamine)-L-ala-D-glu-meso-2,6-diaminopimeloyl-D-ala-D-ala → Peptidoglycan polymer (n subunits) + carbon dioxide + Undecaprenyl diphosphate  (cytosol)
   Genes: g.2241.peg.2146

25. undecaprenyl-diphosphatase
   Water + Undecaprenyl diphosphate → proton + hydrogenphosphate + Undecaprenyl phosphate  (cytosol)
   Genes: g.2241.peg.1165

26. UDP-N-acetylglucosamine:undecaprenylphosphate N-acetylglucosamine -1-phosphate transferase
   UDP-N-acetyl-alpha-D-glucosamine(2-) + Undecaprenyl phosphate → UMP + Undecaprenyl diphospho N-acetyl-glucosamine  (cytosol)
   Genes: g.2241.peg.550

27. phospho-N-acetylmuramoyl-pentapeptide-transferase (gamma-glutamate), EC 2.7.8.13
   UDP-N-acetylmuramoyl-L-alanyl-gamma-D-glutamyl-L-lysyl-D-alanyl-D-alanine + Undecaprenyl phosphate → Undecaprenyl-diphospho-N-acetylmuramoyl-L-alanyl-gamma-D-glutamyl-L-lysyl-D-alanyl-D-alanine + UMP  (cytosol)
   Genes: g.2241.peg.1642

28. UDP-N-acetylglucosamine-N-acetylmuramyl-(pentapeptide)pyrophosphoryl-undecaprenol N-acetylglucosamine transferase, EC 2.4.1.227
   Undecaprenyl-diphospho-N-acetylmuramoyl-L-alanyl-gamma-D-glutamyl-L-lysyl-D-alanyl-D-alanine + UDP-N-acetyl-alpha-D-glucosamine(2-) → proton + Undecaprenyl-diphospho-N-acetylmuramoyl-(N-acetylglucosamine)-L-alanyl-gamma-D-glutamyl-L-lysyl-D-alanyl-D-alanine + UDP  (cytosol)
   Genes: g.2241.peg.1048

29. glutamine synthetase (uaaGgla), EC 6.3.1.2, 6.3.5.-
   ATP + Ammonium + Undecaprenyl-diphospho-N-acetylmuramoyl-(N-acetylglucosamine)-L-alanyl-gamma-D-glutamyl-L-lysyl-D-alanyl-D-alanine → ADP + proton + hydrogenphosphate + Undecaprenyl-diphospho-N-acetylmuramoyl-(N-acetylglucosamine)-L-alanyl-D-isoglutaminyl-L-lysyl-D-alanyl-D-alanine  (cytosol)
   Genes: g.2241.peg.1422

30. Undecaprenyl diphosphate synthase, EC 2.5.1, 2.5.1.31, 2.5.1.
   Farnesyl diphosphate + 8 Isopentenyl diphosphate → 8 Diphosphate + Undecaprenyl diphosphate  (cytosol)
   Genes: g.2241.peg.134

Subsystem: Cell wall biosynthesis